# Cardiolipin Biosynthesis CL(10:0/i-14:0/i-14:0/i-17:0) (SMP0181258)

Organism: Homo sapiens
Category: Metabolic

## Reactions among these elements
1. Dihydroxyacetone phosphate + NADH => Glycerol 3-phosphate + NAD; enzyme: Glycerol-3-phosphate dehydrogenase [NAD(+)], cytoplasmic (GPD1)
2. Decanoyl-CoA + Glycerol 3-phosphate => Coenzyme A + LysoPA(10:0/0:0); enzyme: Glycerol-3-phosphate acyltransferase (GPAM), glycerol-3-phosphate acyltransferase
3. LysoPA(10:0/0:0) + Isotetradecanoyl-CoA => Coenzyme A + PA(10:0/i-14:0); enzyme: 1-Acyl-sn-glycerol-3-phosphate acyltransferase epsilon

## Proteins
Glycerol-3-phosphate dehydrogenase [NAD(+)], cytoplasmic (GPD1, P21695); 1-Acyl-sn-glycerol-3-phosphate acyltransferase epsilon (AGPAT5, Q9NUQ2); Phosphatidate cytidylyltransferase 2 (CDS2, O95674); CDP-diacylglycerol--glycerol-3-phosphate 3-phosphatidyltransferase, mitochondrial (PGS1, Q32NB8); Phosphatidylglycerophosphatase and protein-tyrosine phosphatase 1 (PTPMT1, Q8WUK0); Cardiolipin synthase (CRLS1, Q9UJA2); Glycerol-3-phosphate acyltransferase

## Genes in the diagram
GPAM

## Metabolites
CDP-DG(i-14:0/i-17:0); Coenzyme A; Cytidine monophosphate; Cytidine triphosphate; Decanoyl-CoA; Dihydroxyacetone phosphate; Glycerol 3-phosphate; Hydrogen Ion; Isotetradecanoyl-CoA; LysoPA(10:0/0:0); NAD; NADH; PA(10:0/i-14:0); PG(16:0/16:0); Phosphate; Pyrophosphate; Water

## Description
Cardiolipin (CL) is an important component of the inner mitochondrial membrane where it constitutes about 20% of the total lipid composition. It is essential for the optimal function of numerous enzymes that are involved in mitochondrial energy metabolism (Wikipedia). Cardiolipin biosynthesis occurs mainly in the mitochondria, but there also exists an alternative synthesis route for CDP-diacylglycerol that takes place in the endoplasmic reticulum. This second route may supplement this pathway. All membrane-localized enzymes are coloured dark green in the image. First, dihydroxyacetone phosphate (or glycerone phosphate) from glycolysis is used by the cytosolic enzyme glycerol-3-phosphate dehydrogenase [NAD(+)] to synthesize sn-glycerol 3-phosphate. Second, the mitochondrial outer membrane enzyme glycerol-3-phosphate acyltransferase esterifies an acyl-group to the sn-1 position of sn-glycerol 3-phosphate to form 1-acyl-sn-glycerol 3-phosphate (lysophosphatidic acid or LPA). Third, the enzyme 1-acyl-sn-glycerol-3-phosphate acyltransferase converts LPA into phosphatidic acid (PA or 1,2-diacyl-sn-glycerol 3-phosphate) by esterifying an acyl-group to the sn-2 position of the glycerol backbone. PA is then transferred to the inner mitochondrial membrane to continue cardiolipin synthesis. Fourth, magnesium-dependent phosphatidate cytidylyltransferase catalyzes the conversion of PA into CDP-diacylglycerol. Fifth, CDP-diacylglycerol--glycerol-3-phosphate 3-phosphatidyltransferase synthesizes phosphatidylglycerophosphate (PGP). Sixth, phosphatidylglycerophosphatase and protein-tyrosine phosphatase dephosphorylates PGP to form phosphatidylglycerol (PG). Last, cardiolipin synthase catalyzes the synthesis of cardiolipin by transferring a phosphatidyl group from a second CDP-diacylglycerol to PG. It requires a divalent metal cation cofactor.

## References
PMID 16678169, PMID 21173190, PMID 22409430, PMID 18238778, PMID 24549054, PMID 7772607, PMID 14702039, PMID 17974005